A KEGG organism pathway
Organism: Pseudoalteromonas translucida TAC125 (Prokaryotes > Bacteria > other Gammaproteobacteria > Pseudoalteromonas)
The steps and any description are KEGG's general ones. This genome's genes are matched to them by orthology.

[Reactions]
- Homogentisate => 4-Maleylacetoacetate. Homogentisate + Oxygen <=> 4-Maleylacetoacetate (R02519, EC 1.13.11.5). Catalysed by homogentisate 1,2-dioxygenase: hmgA (PSHAb0338).
- 4-Maleylacetoacetate <=> 4-Fumarylacetoacetate (R03181, EC 5.2.1.2). Catalysed by maleylacetoacetate isomerase: maiA (PSHAb0337).
- 4-Fumarylacetoacetate => Fumarate + Acetoacetate. Acetoacetate + Fumarate <=> 4-Fumarylacetoacetate + H2O (R01364, EC 3.7.1.2). Catalysed by fumarylacetoacetase: faH (PSHAa2169).
- Acrylic acid => Propenoyl-CoA. Acetyl-CoA + Acrylic acid <=> Acetate + Propenoyl-CoA (R05509, EC 2.8.3.12). Catalysed by glutaconate CoA-transferase, subunit B: PSHAa0902.
- 3-Vinylcatechol => 2-Hydroxy-6-oxoocta-2,4,7-trienoate. 3-Vinylcatechol + Oxygen <=> 2-Hydroxy-6-oxoocta-2,4,7-trienoate (R05404, EC 1.13.11.2). Catalysed by catechol 2,3-dioxygenase: PSHAa1149.

This pathway is Styrene degradation - Pseudoalteromonas translucida TAC125.
KEGG pathway pha00643
Class: Metabolism > Xenobiotics biodegradation and metabolism
